Pathway: Biosynthesis of amino acids - Rousettus aegyptiacus (Egyptian rousette)
KEGG pathway ray01230
Organism: Rousettus aegyptiacus (Egyptian rousette) (Eukaryotes > Animals > Mammals > Chiroptera)
The steps and any description are KEGG's general ones. This genome's genes are matched to them by orthology.
Class: Pathway map

This map presents a modular architecture of the biosynthesis pathways of twenty amino acids, which may be viewed as consisting of the core part and its extensions. The core part is the KEGG module for conversion of three-carbon compounds from glyceraldehyde-3P to pyruvate, together with the pathways around serine and glycine. This KEGG module is the most conserved one in the KEGG MODULE database and is found in almost all the completely sequenced genomes. The extensions are the pathways containing the reaction modules RM001, RM033, RM032, and RM002 for biosynthesis of branched-chain amino acids (left) and basic amino acids (bottom), and the pathways for biosynthesis of histidine and aromatic amino acids (top right). It is interesting to note that the so-called essential amino acids that cannot be synthesized in human and other organisms generally appear in these extensions. Furthermore, the bottom extension of basic amino acids appears to be most divergent containing multiple pathways for lysine biosynthesis and multiple gene sets for arginine biosynthesis.

Glycolysis, core module involving three-carbon compounds (module M00002, complete in this genome)
Step 1: Glycerone phosphate <=> D-Glyceraldehyde 3-phosphate. D-Glyceraldehyde 3-phosphate <=> Glycerone phosphate (R01015, EC 5.3.1.1). Catalysed by triosephosphate isomerase (TIM): TPI1 (107519799).
Step 2: D-Glyceraldehyde 3-phosphate <=> 3-Phospho-D-glyceroyl phosphate. D-Glyceraldehyde 3-phosphate + Orthophosphate + NAD+ <=> 3-Phospho-D-glyceroyl phosphate + NADH + H+ (R01061, EC 1.2.1.12). Catalysed by glyceraldehyde 3-phosphate dehydrogenase (phosphorylating): 107512713, 107516170, GAPDH (107519804).
Step 3: 3-Phospho-D-glyceroyl phosphate <=> 3-Phospho-D-glycerate. ATP + 3-Phospho-D-glycerate <=> ADP + 3-Phospho-D-glyceroyl phosphate (R01512, EC 2.7.2.3). Catalysed by phosphoglycerate kinase: PGK1 (107503843), PGK2 (107512121).
Step 4: 3-Phospho-D-glycerate <=> 2-Phospho-D-glycerate. 2-Phospho-D-glycerate <=> 3-Phospho-D-glycerate (R01518, EC 5.4.2.11). Catalysed by 2,3-bisphosphoglycerate-dependent phosphoglycerate mutase: PGAM2 (107512380), PGAM1 (107520421).
Step 5: 2-Phospho-D-glycerate <=> Phosphoenolpyruvate. 2-Phospho-D-glycerate <=> Phosphoenolpyruvate + H2O (R00658, EC 4.2.1.11). Catalysed by enolase 1/2/3: ENO3 (107509478), ENO2 (107519838), ENO1 (107520165); enolase 4: ENO4 (107509739).
Step 6: Phosphoenolpyruvate => Pyruvate. ATP + Pyruvate <=> ADP + Phosphoenolpyruvate (R00200, EC 2.7.1.40). Catalysed by pyruvate kinase: PARP6 (107501089), PKM (118600302); pyruvate kinase isozymes R/L: PKLR (107521461).

Urea cycle (module M00029, complete in this genome)
Step 1: Ammonia => Carbamoyl phosphate. 2 ATP + Ammonia + CO2 + H2O <=> 2 ADP + Orthophosphate + Carbamoyl phosphate (R00149, EC 6.3.4.16). Catalysed by carbamoyl-phosphate synthase (ammonia): CPS1 (107517643).
Step 2: Carbamoyl phosphate + L-Ornithine => L-Citrulline. Carbamoyl phosphate + L-Ornithine <=> Orthophosphate + L-Citrulline (R01398, EC 2.1.3.3). Catalysed by ornithine carbamoyltransferase: OTC (107514809).
Step 3: L-Citrulline + L-Aspartate => N-(L-Arginino)succinate. ATP + L-Citrulline + L-Aspartate <=> AMP + Diphosphate + N-(L-Arginino)succinate (R01954, EC 6.3.4.5). Catalysed by argininosuccinate synthase: ASS1 (107504547).
Step 4: N-(L-Arginino)succinate => L-Arginine + Fumarate. N-(L-Arginino)succinate <=> Fumarate + L-Arginine (R01086, EC 4.3.2.1). Catalysed by argininosuccinate lyase: ASL (107507442).
Step 5: L-Arginine => L-Ornithine + Urea. L-Arginine + H2O <=> L-Ornithine + Urea (R00551, EC 3.5.3.1). Catalysed by arginase: ARG1 (107502315), ARG2 (107503266).

Pentose phosphate pathway, non-oxidative phase, fructose-6P => ribose-5P (module M00007, complete in this genome)
Step 1: D-Fructose 6-phosphate + D-Glyceraldehyde 3-phosphate <=> D-Erythrose 4-phosphate + D-Xylulose 5-phosphate (R01067, EC 2.2.1.1). Catalysed by transketolase: TKTL2 (107515611), TKT (107516560), TKTL1 (107517765).
Step 2: D-Erythrose 4-phosphate + D-Fructose 6-phosphate <=> Sedoheptulose 7-phosphate + D-Glyceraldehyde 3-phosphate. Sedoheptulose 7-phosphate + D-Glyceraldehyde 3-phosphate <=> D-Erythrose 4-phosphate + D-Fructose 6-phosphate (R08575, EC 2.2.1.2). Catalysed by transaldolase: TALDO1 (107507222).
Step 3: Sedoheptulose 7-phosphate + D-Glyceraldehyde 3-phosphate <=> D-Ribose 5-phosphate + D-Xylulose 5-phosphate (R01641, EC 2.2.1.1). Catalysed by transketolase: TKTL2, TKT, TKTL1.
Step 4: D-Xylulose 5-phosphate <=> D-Ribulose 5-phosphate. D-Ribulose 5-phosphate <=> D-Xylulose 5-phosphate (R01529, EC 5.1.3.1). Catalysed by ribulose-phosphate 3-epimerase: RPE (107517642).
Step 5: D-Ribulose 5-phosphate <=> D-Ribose 5-phosphate. D-Ribose 5-phosphate <=> D-Ribulose 5-phosphate (R01056, EC 5.3.1.6). Catalysed by ribose 5-phosphate isomerase A: RPIA (107512330).

Citrate cycle, first carbon oxidation, oxaloacetate => 2-oxoglutarate (module M00010, complete in this genome)
Step 1: Oxaloacetate + Acetyl-CoA => Citrate. Citrate + CoA <=> Acetyl-CoA + H2O + Oxaloacetate (R00351, EC 2.3.3.1). Catalysed by citrate synthase: CS (107521232).
Step 2: Citrate => Isocitrate. Citrate <=> cis-Aconitate + H2O (R01325, EC 4.2.1.3). Catalysed by aconitate hydratase: ACO2 (107505586), ACO1 (107507415). Then: Isocitrate <=> cis-Aconitate + H2O (R01900, EC 4.2.1.3). Catalysed by aconitate hydratase: ACO2, ACO1. Alternatively: Citrate <=> Isocitrate (R01324, EC 4.2.1.3). Catalysed by aconitate hydratase: ACO2, ACO1.
Step 3: Isocitrate => 2-Oxoglutarate. Isocitrate + NADP+ <=> Oxalosuccinate + NADPH + H+ (R01899, EC 1.1.1.42). Catalysed by isocitrate dehydrogenase: IDH1 (107505158), IDH2 (107514157). Then: Oxalosuccinate <=> 2-Oxoglutarate + CO2 (R00268, EC 1.1.1.42). Catalysed by isocitrate dehydrogenase: IDH1, IDH2. Alternatively: Isocitrate + NADP+ <=> 2-Oxoglutarate + CO2 + NADPH + H+ (R00267, EC 1.1.1.42). Catalysed by isocitrate dehydrogenase: IDH1, IDH2. Alternatively: Isocitrate + NAD+ <=> 2-Oxoglutarate + CO2 + NADH + H+ (R00709, EC 1.1.1.41). Catalysed by isocitrate dehydrogenase (NAD+): IDH3A (107500510), IDH3G (107504701), 107507395, IDH3B (107511160).

Serine biosynthesis, glycerate-3P => serine (module M00020, complete in this genome)
Step 1: 3-Phospho-D-glycerate <=> 3-Phosphonooxypyruvate. 3-Phospho-D-glycerate + NAD+ <=> 3-Phosphonooxypyruvate + NADH + H+ (R01513, EC 1.1.1.95). Catalysed by D-3-phosphoglycerate dehydrogenase / 2-oxoglutarate reductase: PHGDH (107514351).
Step 2: 3-Phosphonooxypyruvate <=> O-Phospho-L-serine. O-Phospho-L-serine + 2-Oxoglutarate <=> 3-Phosphonooxypyruvate + L-Glutamate (R04173, EC 2.6.1.52). Catalysed by phosphoserine aminotransferase: PSAT1 (107517198).
Step 3: O-Phospho-L-serine => L-Serine. O-Phospho-L-serine + H2O <=> L-Serine + Orthophosphate (R00582, EC 3.1.3.3). Catalysed by phosphoserine phosphatase: PSPH (107507452).

Proline biosynthesis, glutamate => proline (module M00015, complete in this genome)
Step 1: L-Glutamate => L-Glutamyl 5-phosphate. ATP + L-Glutamate <=> ADP + L-Glutamyl 5-phosphate (R00239, EC 2.7.2.11). Catalysed by delta-1-pyrroline-5-carboxylate synthetase: ALDH18A1 (107520442).
Step 2: L-Glutamyl 5-phosphate => L-Glutamate 5-semialdehyde. L-Glutamate 5-semialdehyde + Orthophosphate + NADP+ <=> L-Glutamyl 5-phosphate + NADPH + H+ (R03313, EC 1.2.1.41). Catalysed by delta-1-pyrroline-5-carboxylate synthetase: ALDH18A1.
Step 3: L-Glutamate 5-semialdehyde => (S)-1-Pyrroline-5-carboxylate. L-Glutamate 5-semialdehyde <=> (S)-1-Pyrroline-5-carboxylate + H2O (R03314). Non-enzymatic.
Step 4: (S)-1-Pyrroline-5-carboxylate => L-Proline. L-Proline + NADP+ <=> (S)-1-Pyrroline-5-carboxylate + NADPH + H+ (R01251, EC 1.5.1.2). Catalysed by pyrroline-5-carboxylate reductase: PYCR3 (107507892), PYCR2 (107517113), PYCR1 (107520288).

Cysteine biosynthesis, homocysteine + serine => cysteine (module M00338, complete in this genome)
Step 1: L-Serine + L-Homocysteine => L-Cystathionine. L-Serine + L-Homocysteine <=> L-Cystathionine + H2O (R01290, EC 4.2.1.22). Catalysed by cystathionine beta-synthase: CBS (107510188).
Step 2: L-Cystathionine => L-Cysteine. L-Cystathionine + H2O <=> L-Cysteine + Ammonia + 2-Oxobutanoate (R01001, EC 4.4.1.1). Catalysed by cystathionine gamma-lyase: CTH (107512931).

Further reactions
  3-Methyl-2-oxobutanoic acid <=> L-Valine. L-Valine + 2-Oxoglutarate <=> 3-Methyl-2-oxobutanoic acid + L-Glutamate (R01214, EC 2.6.1.42). Catalysed by branched-chain amino acid aminotransferase: BCAT1 (107497457), BCAT2 (107498876).
  (S)-3-Methyl-2-oxopentanoic acid <=> L-Isoleucine. L-Isoleucine + 2-Oxoglutarate <=> (S)-3-Methyl-2-oxopentanoic acid + L-Glutamate (R02199, EC 2.6.1.42). Catalysed by branched-chain amino acid aminotransferase: BCAT1, BCAT2.
  L-Homocysteine => L-Methionine. 5-Methyltetrahydrofolate + L-Homocysteine <=> Tetrahydrofolate + L-Methionine (R00946, EC 2.1.1.13). Catalysed by 5-methyltetrahydrofolate--homocysteine methyltransferase: MTR (107520056).
  L-Glutamate => N-Acetyl-L-glutamate. Acetyl-CoA + L-Glutamate <=> CoA + N-Acetyl-L-glutamate (R00259, EC 2.3.1.1). Catalysed by N-acetylglutamate synthase: NAGS (107508127).
  L-Threonine => 2-Oxobutanoate. L-Threonine <=> 2-Oxobutanoate + Ammonia (R00996, EC 4.3.1.19). Catalysed by L-serine/L-threonine ammonia-lyase: SDS (107517124), SDSL (107517130).
  L-Methionine => S-Adenosyl-L-methionine. Orthophosphate + Diphosphate + S-Adenosyl-L-methionine <=> ATP + L-Methionine + H2O (R00177, EC 2.5.1.6). Catalysed by S-adenosylmethionine synthetase: MAT1A (107498468), MAT2A (107506191), MAT2B (107521908).
  N-Acetylornithine => L-Ornithine. N-Acetylornithine + H2O <=> Acetate + L-Ornithine (R00669, EC 3.5.1.14). Catalysed by aminoacylase: ACY1 (107504158).
  D-Fructose 6-phosphate <=> D-Fructose 1,6-bisphosphate. ATP + D-Fructose 6-phosphate <=> ADP + D-Fructose 1,6-bisphosphate (R00756, EC 2.7.1.11). Catalysed by 6-phosphofructokinase 1: PFKM (107499890), PFKL (107510162), PFKP (107519463).
  D-Fructose 1,6-bisphosphate <=> D-Glyceraldehyde 3-phosphate. D-Fructose 1,6-bisphosphate <=> Glycerone phosphate + D-Glyceraldehyde 3-phosphate (R01068, EC 4.1.2.13). Catalysed by fructose-bisphosphate aldolase, class I: ALDOB (107499582), ALDOC (107507787), ALDOA (107515839).
  Phenylpyruvate => L-Phenylalanine. L-Phenylalanine + 2-Oxoglutarate <=> Phenylpyruvate + L-Glutamate (R00694, EC 2.6.1.1). Catalysed by aspartate aminotransferase, cytoplasmic: GOT1L1 (107515948), GOT1 (107520390); aspartate aminotransferase, mitochondrial: GOT2 (107516346).
  3-(4-Hydroxyphenyl)pyruvate => L-Tyrosine. L-Tyrosine + 2-Oxoglutarate <=> 3-(4-Hydroxyphenyl)pyruvate + L-Glutamate (R00734, EC 2.6.1.1). Catalysed by aspartate aminotransferase, cytoplasmic: GOT1L1, GOT1; aspartate aminotransferase, mitochondrial: GOT2.
  D-Ribose 5-phosphate => 5-Phospho-alpha-D-ribose 1-diphosphate. ATP + D-Ribose 5-phosphate <=> AMP + 5-Phospho-alpha-D-ribose 1-diphosphate (R01049, EC 2.7.6.1). Catalysed by ribose-phosphate pyrophosphokinase: PRPS2 (107497596), PRPS1 (107501453), PRPS1L1 (107507971).
  Pyruvate => Oxaloacetate. ATP + Pyruvate + HCO3- <=> ADP + Orthophosphate + Oxaloacetate (R00344, EC 6.4.1.1). Catalysed by pyruvate carboxylase: PC (107503819).
  L-Aspartate <=> Oxaloacetate. L-Aspartate + 2-Oxoglutarate <=> Oxaloacetate + L-Glutamate (R00355, EC 2.6.1.1). Catalysed by aspartate aminotransferase, cytoplasmic: GOT1L1, GOT1; aspartate aminotransferase, mitochondrial: GOT2.
  L-Aspartate => L-Asparagine. ATP + L-Aspartate + L-Glutamine + H2O <=> AMP + Diphosphate + L-Asparagine + L-Glutamate (R00578, EC 6.3.5.4). Catalysed by asparagine synthase (glutamine-hydrolysing): ASNS (107504473).
  L-Glutamate => L-Glutamine. ATP + L-Glutamate + Ammonia <=> ADP + Orthophosphate + L-Glutamine (R00253, EC 6.3.1.2). Catalysed by glutamine synthetase: GLUL (107511281).
  Glycine <=> L-Serine. 5,10-Methylenetetrahydrofolate + Glycine + H2O <=> Tetrahydrofolate + L-Serine (R00945, EC 2.1.2.1). Catalysed by glycine hydroxymethyltransferase: SHMT2 (107501487), SHMT1 (107511081).
  L-Serine => Pyruvate. L-Serine <=> Pyruvate + Ammonia (R00220, EC 4.3.1.17, 4.3.1.19). Catalysed by L-serine/L-threonine ammonia-lyase: SDS, SDSL.
  2-Oxoglutarate <=> L-Glutamate. L-Alanine + 2-Oxoglutarate <=> Pyruvate + L-Glutamate (R00258, EC 2.6.1.2). Catalysed by alanine transaminase: GPT (107503496), GPT2 (107512265).
  (S)-1-Pyrroline-5-carboxylate => L-Proline. L-Proline + NAD+ <=> (S)-1-Pyrroline-5-carboxylate + NADH + H+ (R01248, EC 1.5.1.2). Catalysed by pyrroline-5-carboxylate reductase: PYCR3, PYCR2, PYCR1.
  L-Phenylalanine => L-Tyrosine. Tetrahydrobiopterin + L-Phenylalanine + Oxygen <=> Dihydrobiopterin + L-Tyrosine + H2O (R01795, EC 1.14.16.1). Catalysed by phenylalanine-4-hydroxylase: PAH (107501173).
  L-Leucine <=> 4-Methyl-2-oxopentanoate. L-Leucine + 2-Oxoglutarate <=> 4-Methyl-2-oxopentanoate + L-Glutamate (R01090, EC 2.6.1.42). Catalysed by branched-chain amino acid aminotransferase: BCAT1, BCAT2.

Modules complete in this genome
  Serine biosynthesis, glycerate-3P => serine (M00020)
  Urea cycle (M00029)
  Cysteine biosynthesis, homocysteine + serine => cysteine (M00338)
  Citrate cycle, first carbon oxidation, oxaloacetate => 2-oxoglutarate (M00010)
  Glycolysis, core module involving three-carbon compounds (M00002)
  PRPP biosynthesis, ribose-5P => PRPP (M00005)
  Pentose phosphate pathway, non-oxidative phase, fructose-6P => ribose-5P (M00007)
  Proline biosynthesis, glutamate => proline (M00015)
  Arginine biosynthesis, ornithine => arginine (M00844)
